# Phosphatidylcholine Biosynthesis PC(15:0/14:1(9Z)) (SMP0150131, PW151800)

Organism: Bos taurus
Category: Metabolite Pathway / Metabolic
Propagated by homology from SMP0014275

## Reactions among these elements
1. Ethanolamine + Adenosine triphosphate => O-Phosphoethanolamine + Adenosine diphosphate + Hydrogen Ion; catalysed by Choline/ethanolamine kinase
2. Cytidine triphosphate + O-Phosphoethanolamine => Pyrophosphate + CDP-ethanolamine; catalysed by Ethanolamine-phosphate cytidylyltransferase (PCYT2)
3. CDP-ethanolamine + DG(15:0/14:1(9Z)/0:0) => Cytidine monophosphate + PE(15:0/14:1(9Z)); catalysed by Choline/ethanolaminephosphotransferase
4. S-Adenosylmethionine + PE(15:0/14:1(9Z)) => S-Adenosylhomocysteine + PE-NMe(15:0/14:1(9Z)); catalysed by Phosphatidylethanolamine N-methyltransferase
5. PE-NMe(15:0/14:1(9Z)) + S-Adenosylmethionine => PE-NMe2(15:0/14:1(9Z)) + S-Adenosylhomocysteine; catalysed by Phosphatidylethanolamine N-methyltransferase
6. S-Adenosylmethionine + PE-NMe2(15:0/14:1(9Z)) => S-Adenosylhomocysteine + PC(15:0/14:1(9Z)); catalysed by Phosphatidylethanolamine N-methyltransferase
7. Choline + Adenosine triphosphate => Phosphorylcholine + Adenosine diphosphate; catalysed by Choline/ethanolamine kinase
8. Phosphorylcholine + Cytidine triphosphate + Hydrogen Ion => CDP-Choline + Pyrophosphate; catalysed by Choline-phosphate cytidylyltransferase (PCYT2)
9. CDP-Choline + DG(15:0/14:1(9Z)/0:0) => Cytidine monophosphate + Hydrogen Ion + PC(15:0/14:1(9Z)); catalysed by Choline/ethanolaminephosphotransferase
10. Phosphorylcholine => CDP-Choline; catalysed by Choline-phosphate cytidylyltransferase A (PCYT2)
11. PS(15:0/14:1(9Z)) => PE(15:0/14:1(9Z)) + Carbon dioxide; catalysed by Phosphatidylserine decarboxylase

## Proteins
Ethanolamine-phosphate cytidylyltransferase (PCYT2, Q5EA75); Phosphatidylethanolamine N-methyltransferase (PEMT, Q7YRH6); Choline-phosphate cytidylyltransferase; Choline/ethanolamine kinase; Choline/EthanolaminePhosphoTransferase

## Genes in the diagram
CHKA, CHPT1

## Metabolites
Adenosine diphosphate; Adenosine triphosphate; Carbon dioxide; CDP-Choline; CDP-ethanolamine; Choline; Cytidine monophosphate; Cytidine triphosphate; DG(15:0/14:1(9Z)/0:0); Ethanolamine; Hydrogen Ion; O-Phosphoethanolamine; PC(15:0/14:1(9Z)); PE(15:0/14:1(9Z)); PE-NMe(15:0/14:1(9Z)); PE-NMe2(15:0/14:1(9Z)); Phosphorylcholine; PS(15:0/14:1(9Z)); Pyrophosphate; S-Adenosylhomocysteine; S-Adenosylmethionine

## Description
Phosphatidylcholines (PC) are a class of phospholipids that incorporate a phosphocholine headgroup into a diacylglycerol backbone. They are the most abundant phospholipid in eukaryotic cell membranes and has both structural and signalling roles. In eukaryotes, there exist two phosphatidylcholine biosynthesis pathways: the Kennedy pathway and the methylation pathway. The Kennedy pathway begins with the direct phosphorylation of free choline into phosphocholine followed by conversion into CDP-choline and subsequently phosphatidylcholine. It is the major synthesis route in animals. The methylation pathway involves the 3 successive methylations of phosphatidylethanolamine to form phosphatidylcholine. The first reaction of the Kennedy pathway involves the cytosol-localized enzyme choline/ethanolamine kinase catalyzing the conversion of choline into phosphocholine. Second, choline-phosphate cytidylyltransferase, localized to the endoplasmic reticulum membrane, catalyzes the conversion of phosphocholine to CDP-choline. Last, choline/ethanolaminephosphotransferase catalyzes phosphatidylcholine biosynthesis from CDP-choline. It requires either magnesium or manganese ions as cofactors. A parallel Kennedy pathway forms phosphatidylethanolamine from ethanolamine - the only difference being a different enzyme, ethanolamine-phosphate cytidylyltransferase, catalyzing the second step. Phosphatidylethanolamine is also synthesized from phosphatidylserine in the mitochondrial membrane by phosphatidylserine decarboxylase. Phosphatidylethanolamine funnels into the methylation pathway in which phosphatidylethanolamine N-methyltransferase (PEMT) then catalyzes three sequential N-methylation steps to convert phosphatidylethanolamine to phosphatidylcholine. PEMT uses S-adenosyl-L-methionine as a methyl donor.

## References
PMID 16305752, PMID 19393038, PMID 6859873